AGORA2 Aeromonas veronii AER39: Glutathione metabolism
Organism: Aeromonas veronii AER39
14 reactions and 23 genes.

1. (5-Glutamyl)-peptide:amino-acid 5-glutamyltransferase (5GLUP5T1), EC 2.3.2.2
   L-3-Cyanoalanine + L-glutamate + proton ⇌ gamma-Glutamyl-beta-cyanoalanine + Water  (cytosol)
   Genes: HMPREF1167_RS13050

2. (5-Glutamyl)-peptide:amino-acid 5-glutamyltransferase (5GLUP5T2), EC 2.3.2.2
   L-3-Cyanoalanine + L-glutamate + 2 proton → gamma-Glutamyl-3-aminopropiononitrile + Carbon dioxide + Water  (cytosol)
   Genes: HMPREF1167_RS13050

3. (5-L-Glutamyl)-L-amino-acid 5-glutamyltransferase (cyclizing) (AAGT)
   L-gamma-Glutamyl-L-amino acid ⇌ 5-oxoprolinate + L-2-Amino acid  (cytosol)
   Genes: WP_005337108.1

4. Alanyl Aminopeptidase (Cys-Gly) (AMPTASECG), EC 3.4.11.1, 3.4.11.2, 3.4.11.23, 3.4.13.-, 3.4.13.18
   L-cysteinylglycine + Water → L-cysteine + Glycine  (cytosol)
   Genes: HMPREF1167_RS13960 or HMPREF1167_RS08560 or HMPREF1167_RS08905 or HMPREF1167_RS14985 or (HMPREF1167_RS01835 or HMPREF1167_RS01830)

5. Gamma-Glutamylcysteine Synthetase (GLUCYS), EC 6.3.2.2
   ATP + L-cysteine + L-glutamate → ADP + gamma-L-Glutamyl-L-cysteine + proton + hydrogenphosphate  (cytosol)
   Genes: WP_005340500.1 or HMPREF1167_RS18910

6. Glutathione Synthetase (GTHS), EC 6.3.2.3
   ATP + gamma-L-Glutamyl-L-cysteine + Glycine → ADP + Reduced glutathione + proton + hydrogenphosphate  (cytosol)
   Genes: HMPREF1167_RS13815

7. glutathione:NADP+ oxidoreductase (CoA-acylating) (GLTNOR)
   Coenzyme A + Reduced glutathione + Nicotinamide adenine dinucleotide phosphate ⇌ CoA-glutathione + Nicotinamide adenine dinucleotide phosphate - reduced  (cytosol)
   Genes: WP_005333991.1 or WP_005339768.1

8. Glutathione: 15-HPETE oxidoreductase (GOR)
   15(S)-HPETE(1-) + 2 Reduced glutathione ⇌ Oxidized glutathione + Water + (15S)-15-Hydroxy-5,8,11-cis-13-trans-eicosatetraenoate  (cytosol)
   Genes: HMPREF1167_RS10080 or FOB40_RS20720 or HMPREF1167_RS18445 or WP_005340333.1 or WP_005337037.1

9. glutathione disulfide reductase (GTHRD), EC 1.8.1.7
   2 Reduced glutathione + Nicotinamide adenine dinucleotide phosphate ⇌ Oxidized glutathione + proton + Nicotinamide adenine dinucleotide phosphate - reduced  (cytosol)
   Genes: HMPREF1167_RS15710

10. Glutathione Peroxidase (GTHP), EC 1.11.1.9
   2 Reduced glutathione + Hydrogen peroxide → Oxidized glutathione + 2 Water  (cytosol)
   Genes: (HMPREF1167_RS18445 or WP_005337037.1 or WP_005340333.1 or HMPREF1167_RS10080 or FOB40_RS20720) or (HMPREF1167_RS10080 or FOB40_RS20720 or HMPREF1167_RS18445 or WP_005337037.1 or WP_005340333.1)

11. Glutathione:poly(4-glutamyl-cysteinyl)glycine 4-glutamylcysteinyltransferase (PGCGGCT)
   (gamma-Glutamylcysteine)n-glycine + Reduced glutathione ⇌ [Glu(-Cys)]n+1-Gly + Glycine  (cytosol)
   Genes: WP_005338247.1

12. (5-L-Glutamyl)-L-Amino-Acid 5-Glutamyltransferase (Cyclizing) (r0568), EC 2.3.2.4
   gamma-L-Glutamyl-L-cysteine → 5-oxoprolinate + L-cysteine  (cytosol)
   Genes: WP_005337108.1

13. Gamma-glutamyltransferase (GGTA), EC 2.3.2.2
   L-cysteinylglycine + L-glutamate → Reduced glutathione + Water  (cytosol)
   Genes: HMPREF1167_RS13050

14. trypanothione:hydroperoxide oxidoreductase (TPTHOR)
   N1,N8-Bis(glutathionyl)spermidine + Hydroperoxide ⇌ Water + ROH + Trypanothione disulfide  (cytosol)
   Genes: WP_005338398.1 or WP_005339109.1 or ahpC